Alanine, aspartate and glutamate metabolism in Synechocystis sp. PCC 6803
Subsystem of Synechocystis sp. PCC 6803 (krotlkpt/syn6803), a genome-scale metabolic model of Synechocystis sp. PCC 6803. It holds 6 reactions and 8 genes.
The model file names no subsystems; reactions are grouped by the subsystem or pathway that their identifiers have in BiGG, VMH, KEGG or MetaCyc, so a group may be only a fragment of its pathway.

1. AL0013, EC 3.5.1.1
   H2O_cyt + L-Asparagine_cyt => NH3_cyt + L-Aspartate_cyt  (cytosol)
   Genes: sll0422 or sll0585

2. PT0028, EC 1.4.3.16
   H2O_cyt + L-Aspartate_cyt + Oxygen_cyt => H2O2_cyt + NH3_cyt + Oxaloacetate_cyt  (cytosol)
   Genes: sll0631

3. AG0003, EC 6.3.1.2
   NH3_cyt + L-Glutamate_cyt + ATP_cyt => Orthophosphate_cyt + ADP_cyt + L-Glutamine_cyt  (cytosol)
   Genes: slr0288 or slr1756

4. AG0004, EC 3.5.1.2
   L-Glutamine_cyt + H2O_cyt => L-Glutamate_cyt + NH3_cyt  (cytosol)
   Genes: slr2079

5. AG0005, EC 1.4.1.4
   H2O_cyt + L-Glutamate_cyt + NADP+_cyt <=> H+_cyt + NADPH_cyt + NH3_cyt + 2-Oxoglutarate_cyt  (cytosol)
   Genes: slr0710

6. PT0011, EC 1.4.1.1
   NAD+_cyt + H2O_cyt + L-Alanine_cyt <=> Pyruvate_cyt + H+_cyt + NADH_cyt + NH3_cyt  (cytosol)
   Genes: sll1682

Genes: sll0631, sll0422, sll0585, slr2079, slr0288, slr1756, slr0710, sll1682